One subsystem of Lactobacillus salivarius strain KLF007 (Tjmoutinho/Lactobacillus), a genome-scale metabolic model of Ligilactobacillus salivarius: 4 reactions and 5 genes.
The model file names no subsystems; reactions are grouped by the subsystem or pathway that their identifiers have in BiGG, VMH, KEGG or MetaCyc, so a group may be only a fragment of its pathway.

- H2O + Cys-Gly <=> Glycine + L-Cysteine in the cytosol. L-cysteinylglycine dipeptidase (EC 3.4.11.1, 3.4.11.2, 3.4.11.23), encoded by 1624__SBML_DOT[SBML_DOT__peg_._1882 or 1624__SBML_DOT[SBML_DOT__peg_._2143.
- ATP + L-Glutamate + L-Cysteine => ADP + Phosphate + H+ + gamma-Glutamylcysteine in the cytosol. L-Glutamate:L-cysteine gamma-ligase (ADP-forming) (EC 6.3.2.2), encoded by 1624__SBML_DOT[SBML_DOT__peg_._1129.
- L-Glutamate + Cys-Gly => H2O + GSH in the cytosol. glutathione gamma-glutamylaminopeptidase (EC 2.3.2.2, 3.4.19.13), no gene assigned.
- 2 GSH + H2S2O3 <=> H+ + Sulfite + Oxidized glutathione + H2S in the cytosol. Thiosulfate:thiol sulfurtransferase (EC 2.8.1.3), encoded by 1624__SBML_DOT[SBML_DOT__peg_._1297 or 1624__SBML_DOT[SBML_DOT__peg_._1617.

Genes: 1624__SBML_DOT[SBML_DOT__peg_._1129, 1624__SBML_DOT[SBML_DOT__peg_._1882, 1624__SBML_DOT[SBML_DOT__peg_._2143, 1624__SBML_DOT[SBML_DOT__peg_._1297, 1624__SBML_DOT[SBML_DOT__peg_._1617

Subsystem: Glutathione metabolism